2-Acyl-sn-glycero-3-phosphoglycerol (N-C16:0) metabolism (SMP0711645)

Organism: Methylobacterium chloromethanicum CM4
Category: Metabolite Pathway / Metabolic
Propagated by homology from SMP0653536

Description
The metabolism of 1-Acyl-sn-glycero-3-phosphoethanolamine compounds represents a tightly coordinated sequence of biosynthetic and degradative processes that connect lipid metabolism with central carbon pathways such as glycolysis. The pathway typically begins with the formation of glycerol 3-phosphate, generated through the NADPH-dependent reduction of dihydroxyacetone phosphate (DHAP) by glycerol-3-phosphate dehydrogenase, linking the lipid pathway to glycolytic intermediates. This glycerol 3-phosphate then serves as a foundational scaffold for phospholipid biosynthesis. In the first acylation step, glycerol-3-phosphate acyltransferase transfers an acyl group from a corresponding acyl-CoA (such as lauroyl-, myristoyl-, or palmitoyl-CoA) to the sn-1 position, producing a lysophosphatidic acid (LysoPA) species. A second acyl chain, typically unsaturated, is added at the sn-2 position by 1-acylglycerol-3-phosphate O-acyltransferase, forming a fully acylated phosphatidic acid (PA). This PA is then activated by CDP-diglyceride synthetase using cytidine triphosphate (CTP) to yield CDP-diacylglycerol (CDP-DG), a key intermediate in the biosynthesis of phospholipids. Through the action of phosphatidylserine synthase, L-serine is incorporated to form phosphatidylserine (PS), which is subsequently decarboxylated by phosphatidylserine decarboxylase to produce phosphatidylethanolamine (PE). This PE can then undergo N-acylation of its ethanolamine headgroup, catalyzed by phospholipase A1, which transfers an additional acyl group (often saturated) from an acyl-CoA to form 1-Acyl-sn-glycero-3-phosphoethanolamine (N-acyl-PE). At this point, the N-acyl-PE molecule may function as a membrane-associated signaling or structural lipid. However, it can also be routed back into central metabolism. Glycerophosphoryl diester phosphodiesterase hydrolyzes the compound to yield 1-acyl-sn-glycerol 3-phosphate, ethanolamine, and a proton. The liberated ethanolamine is further catabolized by ethanolamine ammonia-lyase, which converts it into acetaldehyde and ammonia. Acetaldehyde is then oxidized by acetaldehyde dehydrogenase in the presence of NAD⁺ and Coenzyme A to form acetyl-CoA, a core metabolic intermediate that feeds directly into the TCA cycle or glycolysis via the acetyl-CoA.